Cardiolipin Biosynthesis CL(i-12:0/18:2(9Z,11Z)/a-17:0/i-16:0)[rac] (PW625102)

Organism: Rattus norvegicus
Category: Metabolic
Propagated by homology from PW359354

Reactions among these elements:
1. Dihydroxyacetone phosphate + NADH => Glycerol 3-phosphate + NAD; catalyst: Glycerol-3-phosphate dehydrogenase [NAD(+)], cytoplasmic
2. Isododecanoyl-CoA + Glycerol 3-phosphate => Coenzyme A + LysoPA(i-12:0/0:0); catalyst: Glycerol-3-phosphate acyltransferase
3. LysoPA(i-12:0/0:0) + (9Z,11Z)-Octadecadienoyl-CoA => PA(i-12:0/18:2(9Z,11Z)) + Coenzyme A; catalyst: 1-Acyl-sn-glycerol-3-phosphate acyltransferase epsilon
4. Cytidine triphosphate + PA(i-12:0/18:2(9Z,11Z)) => Pyrophosphate + CDP-DG(i-12:0/18:2(9Z,11Z)); catalyst: Phosphatidate cytidylyltransferase 2
5. CDP-DG(i-12:0/18:2(9Z,11Z)) + Glycerol 3-phosphate => PGP(i-12:0/18:2(9Z,11Z)) + Cytidine monophosphate; catalyst: CDP-diacylglycerol--glycerol-3-phosphate 3-phosphatidyltransferase, mitochondrial

Proteins:
Glycerol-3-phosphate dehydrogenase [NAD(+)], cytoplasmic (Gpd1, Q5I0F4); Phosphatidate cytidylyltransferase 2 (Cds2, Q91XU8); Phosphatidylglycerophosphatase and protein-tyrosine phosphatase 1 (Ptpmt1, P0C089); Glycerol-3-phosphate acyltransferase; 1-Acyl-sn-glycerol-3-phosphate acyltransferase epsilon; CDP-diacylglycerol--glycerol-3-phosphate 3-phosphatidyltransferase, mitochondrial; Cardiolipin synthase

Genes in the diagram:
Gpd1l, Gpat2, Agpat3, Pgs1, Crls1

Metabolites:
(9Z,11Z)-Octadecadienoyl-CoA; CDP-DG(a-17:0/i-16:0); CDP-DG(i-12:0/18:2(9Z,11Z)); Coenzyme A; Cytidine monophosphate; Cytidine triphosphate; Dihydroxyacetone phosphate; Glycerol 3-phosphate; Hydrogen Ion; Isododecanoyl-CoA; LysoPA(i-12:0/0:0); NAD; NADH; PA(i-12:0/18:2(9Z,11Z)); PG(16:0/16:0); PGP(i-12:0/18:2(9Z,11Z)); Phosphate; Pyrophosphate; Water

Summary:
Cardiolipin (CL) is an important component of the inner mitochondrial membrane where it constitutes about 20% of the total lipid composition. It is essential for the optimal function of numerous enzymes that are involved in mitochondrial energy metabolism (Wikipedia). Cardiolipin biosynthesis occurs mainly in the mitochondria, but there also exists an alternative synthesis route for CDP-diacylglycerol that takes place in the endoplasmic reticulum. This second route may supplement this pathway. All membrane-localized enzymes are coloured dark green in the image. First, dihydroxyacetone phosphate (or glycerone phosphate) from glycolysis is used by the cytosolic enzyme glycerol-3-phosphate dehydrogenase [NAD(+)] to synthesize sn-glycerol 3-phosphate. Second, the mitochondrial outer membrane enzyme glycerol-3-phosphate acyltransferase esterifies an acyl-group to the sn-1 position of sn-glycerol 3-phosphate to form 1-acyl-sn-glycerol 3-phosphate (lysophosphatidic acid or LPA). Third, the enzyme 1-acyl-sn-glycerol-3-phosphate acyltransferase converts LPA into phosphatidic acid (PA or 1,2-diacyl-sn-glycerol 3-phosphate) by esterifying an acyl-group to the sn-2 position of the glycerol backbone. PA is then transferred to the inner mitochondrial membrane to continue cardiolipin synthesis. Fourth, magnesium-dependent phosphatidate cytidylyltransferase catalyzes the conversion of PA into CDP-diacylglycerol. Fifth, CDP-diacylglycerol--glycerol-3-phosphate 3-phosphatidyltransferase synthesizes phosphatidylglycerophosphate (PGP). Sixth, phosphatidylglycerophosphatase and protein-tyrosine phosphatase dephosphorylates PGP to form phosphatidylglycerol (PG). Last, cardiolipin synthase catalyzes the synthesis of cardiolipin by transferring a phosphatidyl group from a second CDP-diacylglycerol to PG. It requires a divalent metal cation cofactor.